Gut microbiome atlas model msp_0176: Propanoate metabolism
Organism: Prevotella sp. P4-65 & P4-76 & P5-60 & P5-119 & P5-125 & CAG:592 (metagenomic species pangenome msp_0176)
10 reactions.
The model file names no subsystems; reactions are grouped by the subsystem or pathway that their identifiers have in BiGG, VMH, KEGG or MetaCyc, so a group may be only a fragment of its pathway.

- CoA + Propionyladenylate → AMP + Propionyl-CoA in the cytosol. Propinol adenylate:CoA ligase (AMP-forming) (EC 6.2.1.1, 6.2.1.17), no gene assigned.
- Phosphate + H+ + Propionyl-CoA ⇌ CoA + Propionyl phosphate in the cytosol. acetyl-CoA:phosphate acetyltransferase (EC 2.3.1.8), no gene assigned.
- ADP + Propionyl phosphate → ATP + H+ + Propionate in the cytosol. ATP:acetate phosphotransferase (EC 2.7.2.1, 2.7.2.15), no gene assigned.
- Propionyl-CoA + Electron-transferring flavoprotein ⇌ Acrylyl-CoA + Reduced electron-transferring flavoprotein in the cytosol. Propanoyl-CoA:(acceptor) 2,3-oxidoreductase (EC 1.3.99.3), no gene assigned.
- CoA + 2-Oxobutyrate + 2 Oxidizedferredoxin ⇌ CO2 + 2 H+ + Propionyl-CoA + 2 Reducedferredoxin in the cytosol. 2-oxobutanoate:ferredoxin 2-oxidoreductase (CoA-propanoylating) (EC 1.2.7.1, 1.2.7.2), no gene assigned.
- H2O + 1-Aminocyclopropane-1-carboxylate → NH3 + 2-Oxobutyrate in the cytosol. 1-Aminocyclopropane-1-carboxylate endolyase (deaminating) (EC 3.5.99.7), no gene assigned.
- CoA + 2-Oxobutyrate → Formate + Propionyl-CoA in the cytosol. Acetyl-CoA:formate C-acetyltransferase (EC 2.3.1.54), no gene assigned.
- Glycerone-phosphate → Phosphate + H+ + 2-Oxopropanal in the cytosol. Glycerone-phosphate phospho-lyase (EC 4.2.3.3), no gene assigned.
- PPi + Propionyladenylate → ATP + H+ + Propionate in the cytosol. Propanoate:CoA ligase (AMP-forming) (EC 6.2.1.1, 6.2.1.17), no gene assigned.
- NADH + H+ + L-Lactaldehyde → NAD + 1,2-Propanediol in the cytosol. Propane-1,2-diol:NAD+ oxidoreductase (EC 1.1.1.77), no gene assigned.